The Consensus Genome-Scale Metabolic Model of Yeast (hongzhonglu/digital_cell_course): Glycolysis / gluconeogenesis
Organism: Saccharomyces cerevisiae S288C
24 reactions and 39 genes.

1. aldehyde dehydrogenase (acetylaldehyde, NAD) (r_0174), EC 1.2.1.5
   acetaldehyde + H2O + NAD -> acetate + 2 H+ + NADH  (mitochondrion)
   Genes: ALD4 [YOR374W]
   Evidence: PMID 15256563

2. D-fructose 1-phosphate D-glyceraldehyde-3-phosphate-lyase (r_0322), EC 4.1.2.13
   D-fructose 1-phosphate <-> D-glyceraldehyde + dihydroxyacetone phosphate  (cytoplasm)
   Genes: FBA1 [YKL060C]

3. fructose-bisphosphate aldolase (r_0450), EC 4.1.2.13
   D-fructose 1,6-bisphosphate <-> dihydroxyacetone phosphate + glyceraldehyde 3-phosphate  (cytoplasm)
   Genes: FBA1 [YKL060C]
   Evidence: PMID 8435847

4. sedoheptulose 1,7-bisphosphate D-glyceraldehyde-3-phosphate-lyase (r_0990), EC 4.1.2.13
   sedoheptulose 1,7-bisphosphate <-> D-erythrose 4-phosphate + dihydroxyacetone phosphate  (cytoplasm)
   Genes: FBA1 [YKL060C]

5. triose-phosphate isomerase (r_1054), EC 5.3.1.1
   dihydroxyacetone phosphate <-> glyceraldehyde 3-phosphate  (cytoplasm)
   Genes: TPI1 [YDR050C]
   Evidence: PMID 6759603

6. glyceraldehyde-3-phosphate dehydrogenase (r_0486), EC 1.2.1.12
   glyceraldehyde 3-phosphate + NAD + phosphate <-> 1,3-bisphospho-D-glycerate + H+ + NADH  (cytoplasm)
   Genes: TDH3 [YGR192C] or TDH1 [YJL052W] or TDH2 [YJR009C]
   Evidence: PMID 3905788

7. diphosphoglyceromutase (r_0356), EC 5.4.2.11
   1,3-bisphospho-D-glycerate <-> 2,3-bisphospho-D-glyceric acid + H+  (cytoplasm)
   Genes: GPM1 [YKL152C]
   Evidence: PMID 6313356

8. phosphoglycerate kinase (r_0892), EC 2.7.2.3
   1,3-bisphospho-D-glycerate + ADP <-> 3-phosphonato-D-glycerate(3-) + ATP  (cytoplasm)
   Genes: PGK1 [YCR012W]
   Evidence: PMID 6347186

9. phosphoglycerate mutase (r_0893), EC 5.4.2.11
   3-phosphonato-D-glycerate(3-) <-> 2-phospho-D-glyceric acid  (cytoplasm)
   Genes: YOR283W or GPM1 [YKL152C]
   Evidence: PMID 3033435

10. enolase (r_0366), EC 4.2.1.11
   2-phospho-D-glyceric acid <-> H2O + phosphoenolpyruvate  (cytoplasm)
   Genes: ERR2 [YPL281C] or ENO1 [YGR254W] or ENO2 [YHR174W] or ERR3 [YMR323W] or ERR1 [YOR393W]
   Evidence: PMID 7520111

11. pyruvate kinase (r_0962), EC 2.7.1.40
   ADP + H+ + phosphoenolpyruvate -> ATP + pyruvate  (cytoplasm)
   Genes: CDC19 [YAL038W] or PYK2 [YOR347C]
   Evidence: PMID 6185493

12. pyruvate decarboxylase (r_0959), EC 4.1.1.-, 4.1.1.1, 4.1.1.43, 4.1.1.74
   H+ + pyruvate -> acetaldehyde + CO2  (cytoplasm)
   Genes: PDC6 [YGR087C] or PDC1 [YLR044C] or PDC5 [YLR134W]

13. aldehyde dehydrogenase (acetaldehyde, NADP) (r_0173), EC 1.2.1.4
   acetaldehyde + H2O + NADP(+) -> acetate + 2 H+ + NADPH  (cytoplasm)
   Genes: ALD6 [YPL061W]
   Evidence: PMID 15256563

14. pyruvate decarboxylase (acetoin-forming) (r_0960), EC 4.1.1.-, 4.1.1.1, 4.1.1.43, 4.1.1.74
   acetaldehyde + H+ + pyruvate -> (R)-acetoin + CO2  (cytoplasm)
   Genes: PDC6 [YGR087C] or PDC1 [YLR044C] or PDC5 [YLR134W]
   Evidence: PMID 12902239

15. alcohol dehydrogenase, (acetaldehyde to ethanol) (r_2115), EC 1.1.1.1
   acetaldehyde + H+ + NADH -> ethanol + NAD  (cytoplasm)
   Genes: ADH5 [YBR145W] or ADH1 [YOL086C]
   Evidence: PMID 12499363

16. acetaldehyde dehydrogenase (r_2116), EC 1.2.1.3
   acetaldehyde + H2O + NAD -> acetate + 2 H+ + NADH  (cytoplasm)
   Genes: HFD1 [YMR110C] or ALD2 [YMR170C] or ALD5 [YER073W] or ALD4 [YOR374W]
   Note: MetaNetX ID curated (PR #220) | KEGG ID curated (PR #220) | model.S(601,851) curated (PR #222)

17. hexokinase (D-fructose:ATP) (r_0533), EC 2.7.1.1
   ATP + D-fructose -> ADP + D-fructose 6-phosphate + H+  (cytoplasm)
   Genes: NGK1 [YLR446W] or HXK1 [YFR053C] or HXK2 [YGL253W]

18. glucose-6-phosphate isomerase (r_0467), EC 5.3.1.9
   D-glucose 6-phosphate <-> D-fructose 6-phosphate  (cytoplasm)
   Genes: PGI1 [YBR196C]
   Evidence: PMID 8435847
   Note: alternative MetaNetX ID MNXR130328 (PR #220)

19. phosphofructokinase (r_0886), EC 2.7.1.11
   ATP + D-fructose 6-phosphate -> ADP + D-fructose 1,6-bisphosphate + H+  (cytoplasm)
   Genes: PFK1 [YGR240C] and PFK2 [YMR205C]
   Evidence: PMID 3007939

20. hexokinase (D-glucose:ATP) (r_0534), EC 2.7.1.1, 2.7.1.2
   ATP + D-glucose -> ADP + D-glucose 6-phosphate + H+  (cytoplasm)
   Genes: NGK1 [YLR446W] or GLK1 [YCL040W] or HXK1 [YFR053C] or HXK2 [YGL253W] or EMI2 [YDR516C]
   Evidence: PMID 6394965

21. hexokinase (D-mannose:ATP) (r_0535), EC 2.7.1.1
   ATP + D-mannose -> ADP + D-mannose 6-phosphate + H+  (cytoplasm)
   Genes: NGK1 [YLR446W] or HXK1 [YFR053C] or HXK2 [YGL253W]

22. phosphofructokinase (s7p) (r_0887), EC 2.7.1.11
   ATP + sedoheptulose 7-phosphate -> ADP + H+ + sedoheptulose 1,7-bisphosphate  (cytoplasm)
   Genes: PFK1 [YGR240C] and PFK2 [YMR205C]

23. pyruvate dehydrogenase (r_0961), EC 1.2.4.1, 1.8.1.4, 2.3.1.12
   CoA + NAD + pyruvate -> acetyl-CoA + CO2 + NADH  (mitochondrion)
   Genes: PDB1 [YBR221C] and PDA1 [YER178W] and LPD1 [YFL018C] and PDX1 [YGR193C] and LAT1 [YNL071W]
   Evidence: PMID 8433986

24. alpha-D-Glucose 6-phosphate ketol-isomerase (r_4288), EC 5.1.3.15
   alpha-D-Glucose 6-phosphate <-> beta-D-Glucose 6-phosphate  (cytoplasm)
   Genes: YMR099C
   Note: added after new annotation (PR #142)